One subsystem of NT5045 (franciscozorrilla/melanie_screen_GEMs), a genome-scale metabolic model of an organism or community that the file does not name: 31 reactions and 7 genes.
The model file names no subsystems; reactions are grouped by the subsystem or pathway that their identifiers have in BiGG, VMH, KEGG or MetaCyc, so a group may be only a fragment of its pathway.

1. D alanine D alanine dipeptidase, EC 3.4.13.22
   D-Alanyl-D-alanine + H2O => 2 D-Alanine  (periplasm)

2. Murein D,D-endopeptidase (murein4px4px4p) (periplasm)
   H2O + Three disacharide linked murein units (tetrapeptide crosslinked tetrapeptide (A2pm->D-ala) & tetrapeptide corsslinked tetrapeptide (A2pm->D-ala)) (middle of chain) => Three disacharide linked murein units (tetrapeptide crosslinked tetrapeptide (A2pm->D-ala), one uncrosslinked tetrapaptide) (middle of chain)  (periplasm)

3. Murein lytic transglycosylase (murein4px4p4p) (periplasm)
   Three disacharide linked murein units (tetrapeptide crosslinked tetrapeptide (A2pm->D-ala), one uncrosslinked tetrapaptide) (middle of chain) => N-Acetyl-D-glucosamine(anhydrous)N-Acetylmuramyl-tetrapeptide + Two disacharide linked murein units, tetrapeptide corsslinked tetrapeptide (A2pm->D-ala) (middle of chain)  (periplasm)
   Genes: NZ_NNSR01000073_1_204

4. N-Acetyl-D-glucosamine(anhydrous)N-Acetylmuramyl-tetrapeptide amidase (periplasm)
   N-Acetyl-D-glucosamine(anhydrous)N-Acetylmuramyl-tetrapeptide + H2O => L-alanine-D-glutamate-meso-2,6-diaminoheptanedioate-D-alanine + N-Acetyl-D-glucosamine(anhydrous)N-Acetylmuramic acid  (periplasm)
   Genes: NZ_NNSR01000012_1_1

5. Tetrapeptide L,D-carboxypeptidase (periplasm)
   L-alanine-D-glutamate-meso-2,6-diaminoheptanedioate-D-alanine + H2O => L-alanine-D-glutamate-meso-2,6-diaminoheptanedioate + D-Alanine  (periplasm)

6. Tripeptide (LalaDgluMdap) transport via ABC system (periplasm)
   ATP [cytosol] + H2O [cytosol] + L-alanine-D-glutamate-meso-2,6-diaminoheptanedioate [periplasm] => L-alanine-D-glutamate-meso-2,6-diaminoheptanedioate [cytosol] + ADP [cytosol] + H+ [cytosol] + Phosphate [cytosol]

7. L-alanyl-gamma-D-glutamyl-meso-diaminopimelate hydrolase
   L-alanine-D-glutamate-meso-2,6-diaminoheptanedioate + H2O => Meso-2,6-Diaminoheptanedioate + L-alanine-D-glutamate  (cytosol)
   Genes: NZ_NNSR01000032_1_44

8. L-alanyl-gamma-glutamate epimerase, EC 5.1.1.20
   L-alanine-D-glutamate <=> L-alanine-L-glutamate  (cytosol)

9. L-alanyl-gamma-L-glutamate peptidase, EC 3.4.13.18
   L-alanine-L-glutamate + H2O => L-Alanine + L-Glutamate  (cytosol)

10. UDP-N-acetylmuramate:L-alanyl-gamma-D-glutamyl-meso-diaminopimelate ligase
   L-alanine-D-glutamate-meso-2,6-diaminoheptanedioate + ATP + UDP-N-acetylmuramate => ADP + H+ + Phosphate + UDP-N-acetylmuramoyl-L-alanyl-D-gamma-glutamyl-meso-2,6-diaminopimelate  (cytosol)

11. Tetrapeptide (LalaDgluMdapDala) transport via ABC system (periplasm)
   ATP [cytosol] + H2O [cytosol] + L-alanine-D-glutamate-meso-2,6-diaminoheptanedioate-D-alanine [periplasm] => L-alanine-D-glutamate-meso-2,6-diaminoheptanedioate-D-alanine [cytosol] + ADP [cytosol] + H+ [cytosol] + Phosphate [cytosol]

12. Tetrapeptide L,D-carboxypeptidase
   L-alanine-D-glutamate-meso-2,6-diaminoheptanedioate-D-alanine + H2O => L-alanine-D-glutamate-meso-2,6-diaminoheptanedioate + D-Alanine  (cytosol)

13. N-Acetyl-D-glucosamine(anhydrous)N-Acetylmuramyl-tetrapeptide L,D-carboxypeptidase (periplasmic)
   N-Acetyl-D-glucosamine(anhydrous)N-Acetylmuramyl-tetrapeptide + H2O => D-Alanine + N-Acetyl-D-glucosamine(anhydrous)N-Acetylmuramyl-tripeptide  (periplasm)

14. N-Acetyl-D-glucosamine(anhydrous)N-Acetylmuramyl-tripeptide amidase (periplasm)
   N-Acetyl-D-glucosamine(anhydrous)N-Acetylmuramyl-tripeptide + H2O => L-alanine-D-glutamate-meso-2,6-diaminoheptanedioate + N-Acetyl-D-glucosamine(anhydrous)N-Acetylmuramic acid  (periplasm)
   Genes: NZ_NNSR01000012_1_1

15. GlcNAc-anhMurNAc tripeptide transport in via proton symport (periplasm)
   N-Acetyl-D-glucosamine(anhydrous)N-Acetylmuramyl-tripeptide [periplasm] + H+ [periplasm] => N-Acetyl-D-glucosamine(anhydrous)N-Acetylmuramyl-tripeptide [cytosol] + H+ [cytosol]

16. N-Acetyl-D-glucosamine(anhydrous)N-Acetylmuramyl-tripeptide amidase
   N-Acetyl-D-glucosamine(anhydrous)N-Acetylmuramyl-tripeptide + H2O => L-alanine-D-glutamate-meso-2,6-diaminoheptanedioate + N-Acetyl-D-glucosamine(anhydrous)N-Acetylmuramic acid  (cytosol)
   Genes: NZ_NNSR01000012_1_1

17. N-Acetyl-D-glucosamine(anhydrous)N-Acetylmuramyl beta -1,4-N-acetylglucosaminidase
   N-Acetyl-D-glucosamine(anhydrous)N-Acetylmuramic acid + H2O => N-Acetyl-D-glucosamine + 1,6-anhydrous-N-Acetylmuramate  (cytosol)
   Genes: NZ_NNSR01000026_1_18

18. N-acetylglucosamine kinase, EC 2.7.1.59
   N-Acetyl-D-glucosamine + ATP => N-Acetyl-D-glucosamine 6-phosphate + ADP + H+  (cytosol)

19. 1,6-anhydrous-N-Acetylmuramate kinase
   1,6-anhydrous-N-Acetylmuramate + ATP + H2O => N-acetylmuramate 6-phosphate + ADP + H+  (cytosol)

20. N-Acetyl-D-glucosamine(anhydrous)N-Acetylmuramyl-tripeptide beta -1,4-N-acetylglucosaminidase
   N-Acetyl-D-glucosamine(anhydrous)N-Acetylmuramyl-tripeptide + H2O => N-Acetyl-D-glucosamine + 1,6-anhydrous-N-Acetylmuramyl-tripeptide  (cytosol)
   Genes: NZ_NNSR01000026_1_18

21. Anhydrous-N-Acetylmuramyl-tripeptide amidase
   1,6-anhydrous-N-Acetylmuramyl-tripeptide + H2O => L-alanine-D-glutamate-meso-2,6-diaminoheptanedioate + 1,6-anhydrous-N-Acetylmuramate  (cytosol)
   Genes: NZ_NNSR01000012_1_1

22. GlcNAc-anhMurNAc tetrapeptide transport in via proton symport (periplasm)
   N-Acetyl-D-glucosamine(anhydrous)N-Acetylmuramyl-tetrapeptide [periplasm] + H+ [periplasm] => N-Acetyl-D-glucosamine(anhydrous)N-Acetylmuramyl-tetrapeptide [cytosol] + H+ [cytosol]

23. N-Acetyl-D-glucosamine(anhydrous)N-Acetylmuramyl-tetrapeptide amidase
   N-Acetyl-D-glucosamine(anhydrous)N-Acetylmuramyl-tetrapeptide + H2O => L-alanine-D-glutamate-meso-2,6-diaminoheptanedioate-D-alanine + N-Acetyl-D-glucosamine(anhydrous)N-Acetylmuramic acid  (cytosol)
   Genes: NZ_NNSR01000012_1_1

24. N-Acetyl-D-glucosamine(anhydrous)N-Acetylmuramyl-tetrapeptide beta -1,4-N-acetylglucosaminidase
   N-Acetyl-D-glucosamine(anhydrous)N-Acetylmuramyl-tetrapeptide + H2O => N-Acetyl-D-glucosamine + 1,6-anhydrous-N-Acetylmuramyl-tetrapeptide  (cytosol)
   Genes: NZ_NNSR01000026_1_18

25. Anhydrous-N-Acetylmuramyl-tetrapeptide amidase
   1,6-anhydrous-N-Acetylmuramyl-tetrapeptide + H2O => L-alanine-D-glutamate-meso-2,6-diaminoheptanedioate-D-alanine + 1,6-anhydrous-N-Acetylmuramate  (cytosol)
   Genes: NZ_NNSR01000012_1_1

26. Murein D,D-endopeptidase (murein4px4p) (periplasm)
   H2O + Two disacharide linked murein units, tetrapeptide corsslinked tetrapeptide (A2pm->D-ala) (middle of chain) => Two linked disacharide tetrapeptide murein units (uncrosslinked, middle of chain)  (periplasm)

27. Murein lytic transglycosylase (murein4p4p) (periplasm)
   Two linked disacharide tetrapeptide murein units (uncrosslinked, middle of chain) => 2 N-Acetyl-D-glucosamine(anhydrous)N-Acetylmuramyl-tetrapeptide  (periplasm)
   Genes: NZ_NNSR01000073_1_204

28. Murein L,D-endopeptidase (murein3px3p) (periplasm)
   H2O + Two disacharide linked murein units, tripeptide crosslinked tripeptide (A2pm->A2pm) (middle of chain) => Two linked disacharide tripeptide murein units (uncrosslinked, middle of chain)  (periplasm)
   Genes: NZ_NNSR01000012_1_11 or NZ_NNSR01000013_1_80 or NZ_NNSR01000063_1_116

29. Murein lytic transglycosylase (murein3p3p) (periplasm)
   Two linked disacharide tripeptide murein units (uncrosslinked, middle of chain) => 2 N-Acetyl-D-glucosamine(anhydrous)N-Acetylmuramyl-tripeptide  (periplasm)
   Genes: NZ_NNSR01000073_1_204

30. Murein L,D-endopeptidase (murein5px3p) (periplasm)
   H2O + Two disacharide linked murein units, pentapeptide corsslinked tripeptide (A2pm->A2pm) (middle of chain) => Two linked disacharide pentapeptide and tripeptide murein units (uncrosslinked, middle of chain)  (periplasm)
   Genes: NZ_NNSR01000012_1_11 or NZ_NNSR01000013_1_80 or NZ_NNSR01000063_1_116

31. Murein lytic transglycosylase (murein4p3p) (periplasm)
   Two linked disacharide tetrapeptide and tripeptide murein units (uncrosslinked, middle of chain) => N-Acetyl-D-glucosamine(anhydrous)N-Acetylmuramyl-tripeptide + N-Acetyl-D-glucosamine(anhydrous)N-Acetylmuramyl-tetrapeptide  (periplasm)
   Genes: NZ_NNSR01000073_1_204

Genes: NZ_NNSR01000012_1_1, NZ_NNSR01000026_1_18, NZ_NNSR01000032_1_44, NZ_NNSR01000012_1_11, NZ_NNSR01000013_1_80, NZ_NNSR01000063_1_116, NZ_NNSR01000073_1_204

Subsystem: Murein Recycling